KBase model GCF_000763575.1: Exchange and demand reactions
Organism: Thermoanaerobacter kivui
75 reactions.

Boundary reactions, extracellular space, leaves the system: CELB; Gly-Gln; CO2; Vitamin B12r; Gly-Tyr; Gly-Phe; Amylotriose; Glycerol-3-phosphate; ala-L-asp-L; Gly-Cys; Thyminose; ala-L-glu-L; Gly-Leu; Salicin; Sorbitol; Dulcose; L-Isoleucine; D-Mannose; Hg2+; gly-glu-L; D-Mannitol; Sucrose; met-L-ala-L; Maltose; HYXN; Ala-His; Uracil; Ursin; Gly-Met; L-Leucine; Cys-Gly; Maltohexaose; Formate; ala-L-Thr-L; L-Glutamine; D-Ribose; Ala-Gln; Cd2+; L-Valine; Cbl; L-alanylglycine; Ala-Leu; gly-pro-L; BIOT; gly-asn-L; GLUM; PPi; L-Arabinose; Pb; N-Acetyl-D-glucosamine; gly-asp-L; TRHL; Vitamin B12; D-Fructose.
Boundary reactions, extracellular space, both ways: Fe2+; Co2+; Zn2+; Mg; Mn2+; Cl-; fe3; D-Glucose; NH3; Na+; Phosphate; Ca2+; K+; O2; H+; H2O; Cu2+; Sulfate.
Boundary reactions, cytosol, leaves the system: glycogen(n-1); S-Adenosyl-4-methylthio-2-oxobutanoate; Biomass.